De Novo Triacylglycerol Biosynthesis TG(21:0/17:0/i-16:0) (SMP0102219, PW103259)

Organism: Mus musculus
Category: Metabolic

Description:
A triglyceride (TG, triacylglycerol, TAG, or triacylglyceride) is an ester derived from glycerol and three fatty acids. Triglycerides are the main constituents of body fat in humans and other animals, as well as vegetable fat. They are also present in the blood to enable the bidirectional transference of adipose fat and blood glucose from the liver, and are a major component of human skin oils (Wikipedia). De novo biosynthesis of triglycerides is also known as the phosphatidic acid pathway, and it is mainly associated with the liver and adipose tissue. All membrane-localized enzymes are coloured dark green in the image. First, dihydroxyacetone phosphate (or glycerone phosphate) from glycolysis is used by the cytosolic enzyme glycerol-3-phosphate dehydrogenase [NAD(+)] to synthesize sn-glycerol 3-phosphate. Second, the mitochondrial outer membrane enzyme glycerol-3-phosphate acyltransferase esterifies an acyl-group to the sn-1 position of sn-glycerol 3-phosphate to form 1-acyl-sn-glycerol 3-phosphate (lysophosphatidic acid or LPA). The next three steps are localized to the endoplasmic reticulum membrane. The enzyme 1-acyl-sn-glycerol-3-phosphate acyltransferase converts LPA into phosphatidic acid (1,2-diacyl-sn-glycerol 3-phosphate) by esterifying an acyl-group to the sn-2 position of the glycerol backbone. Next, magnesium-dependent phosphatidate phosphatase catalyzes the conversion of phosphatidic acid into diacylglycerol. Last, the enzyme diacylglycerol O-acyltransferase synthesizes triacylglycerol from diacylglycerol and a fatty acyl-CoA.

Proteins:
Diacylglycerol O-acyltransferase 1 (Dgat1, Q9Z2A7); Glycerol-3-phosphate acyltransferase 1, mitochondrial (Gpam, Q61586); Phosphatidate phosphatase LPIN1 (Lpin1, Q91ZP3); 1-acyl-sn-glycerol-3-phosphate acyltransferase beta (Agpat2, Q8K3K7); Glycerol-3-phosphate dehydrogenase [NAD(+)], cytoplasmic (Gpd1, P13707)

Metabolites:
Coenzyme A; DG(21:0/17:0/0:0); Dihydroxyacetone phosphate; Glycerol 3-phosphate; Heneicosanoyl-CoA; Heptadecanoyl-CoA; Hydrogen Ion; Isohexadecanoyl-CoA; LPA(21:0/0:0); NAD; NADH; PA(21:0/17:0); Phosphate; TG(21:0/17:0/i-16:0); Water

Reactions:
1. NADH + Dihydroxyacetone phosphate + Hydrogen Ion => NAD + Glycerol 3-phosphate; catalyst: Glycerol-3-phosphate dehydrogenase [NAD(+)], cytoplasmic (Gpd1)
2. Heneicosanoyl-CoA + Glycerol 3-phosphate => Coenzyme A + LPA(21:0/0:0); catalyst: Glycerol-3-phosphate acyltransferase 1, mitochondrial (Gpam)
3. Transport: LPA(21:0/0:0) [Mitochondrial Outer Membrane] => LPA(21:0/0:0) [Endoplasmic Reticulum Membrane]
4. Heptadecanoyl-CoA + LPA(21:0/0:0) => Coenzyme A + PA(21:0/17:0); catalyst: 1-acyl-sn-glycerol-3-phosphate acyltransferase beta (Agpat2)
5. PA(21:0/17:0) + Water => DG(21:0/17:0/0:0) + Phosphate; catalyst: Phosphatidate phosphatase LPIN1 (Lpin1)
6. DG(21:0/17:0/0:0) + Isohexadecanoyl-CoA => Coenzyme A + TG(21:0/17:0/i-16:0); catalyst: Diacylglycerol O-acyltransferase 1 (Dgat1)

Linked pathways:
Glycolysis via Dihydroxyacetone phosphate